rosmarinic acid biosynthesis I in an organism or community that the file does not name
Subsystem of ViNE (diCenzo-GC/ViNE_Reconstruction), a genome-scale metabolic model of an organism or community that the file does not name. It holds 4 reactions and 4 genes.

- Leave_2-KETOGLUTARATE[C] + Leave_TYR[C] → Leave_GLT[C] + Leave_P-HYDROXY-PHENYLPYRUVATE[C] in the C. tyrosine transaminase, encoded by Leave_MtrunA17Chr8g0360241.
- Root_2-KETOGLUTARATE[C] + Root_TYR[C] → Root_GLT[C] + Root_P-HYDROXY-PHENYLPYRUVATE[C] in the C. tyrosine transaminase, encoded by Root_MtrunA17Chr8g0360241.
- NoduleIId_2-KETOGLUTARATE[C] + NoduleIId_TYR[C] → NoduleIId_GLT[C] + NoduleIId_P-HYDROXY-PHENYLPYRUVATE[C] in the C. tyrosine transaminase, encoded by NoduleIId_MtrunA17Chr8g0360241.
- NoduleIIp_2-KETOGLUTARATE[C] + NoduleIIp_TYR[C] → NoduleIIp_GLT[C] + NoduleIIp_P-HYDROXY-PHENYLPYRUVATE[C] in the C. tyrosine transaminase, encoded by NoduleIIp_MtrunA17Chr8g0360241.